One subsystem of KBase model GCF_000023325.1, a genome-scale metabolic model of Kosmotoga olearia TBF 19.5.1: 3 reactions and 4 genes.
The model file names no subsystems; reactions are grouped by the subsystem or pathway that their identifiers have in BiGG, VMH, KEGG or MetaCyc, so a group may be only a fragment of its pathway.

- H2O + NAD + D-Erythrose4-phosphate => NADH + 2 H+ + 4-Phosphoerythronate in the cytosol. D-erythrose 4-phosphate:NAD+ oxidoreductase (EC 1.2.1.72), encoded by KOLE_RS10200.
- H2O + 4-(Phosphonooxy)-threonine => Phosphate + 4-Hydroxy-L-threonine in the cytosol. O-Phospho-4-hydroxy-L-threonine phospho-lyase (adding water) (EC 4.2.3.1), encoded by KOLE_RS10485.
- L-Glutamine + Glyceraldehyde3-phosphate + D-Ribulose5-phosphate => 3 H2O + Phosphate + Pyridoxal phosphate + L-Glutamate + H+ in the cytosol. Pyridoxal 5-phosphate synthase, encoded by KOLE_RS04065 or KOLE_RS04070.

Subsystem: Vitamin B6 metabolism